C4 photosynthetic carbon assimilation cycle, NAD-ME type in an organism or community that the file does not name
Subsystem of MAG4 (Sahak212/metabolic_models), a genome-scale metabolic model of an organism or community that the file does not name. It holds 10 reactions and 9 genes.

1. (S)-malate:NAD+ oxidoreductase (rxn00248_c0), EC 1.1.1.37
   NAD + L-Malate ⇌ H+ + NADH + Oxaloacetate  (cytosol)
   Genes: contig_2_687275_688189

2. oxaloacetate carboxy-lyase (pyruvate-forming) (rxn00162_c0), EC 4.1.1.112, 4.1.1.3, 7.2.4.2
   H+ + Oxaloacetate → CO2 + Pyruvate  (cytosol)
   Genes: (contig_2_476958_478307 or contig_2_688290_689672) and contig_4_422641_423747

3. ATP:pyruvate,phosphate phosphotransferase (rxn00151_c0), EC 2.7.9.1
   Phosphate + Pyruvate + ATP → PPi + 2 H+ + AMP + Phosphoenolpyruvate  (cytosol)
   Genes: contig_4_97488_94906

4. L-Aspartate:2-oxoglutarate aminotransferase (rxn00260_c0), EC 2.6.1.1
   2-Oxoglutarate + L-Aspartate ⇌ L-Glutamate + Oxaloacetate  (cytosol)
   Genes: contig_4_66161_64986 or contig_4_1493934_1492810

5. L-Phenylalanine:2-oxoglutarate aminotransferase (rxn00493_c0), EC 2.6.1.1, 2.6.1.57, 2.6.1.27
   2-Oxoglutarate + L-Phenylalanine ⇌ L-Glutamate + Phenylpyruvate  (cytosol)
   Genes: contig_2_629417_630523 or contig_4_66161_64986 or contig_4_67577_66426 or contig_4_1493934_1492810

6. L-Tyrosine:2-oxoglutarate aminotransferase (rxn00527_c0), EC 2.6.1.1
   2-Oxoglutarate + L-Tyrosine ⇌ L-Glutamate + p-hydroxyphenylpyruvate  (cytosol)
   Genes: contig_2_629417_630523 or contig_4_66161_64986 or contig_4_67577_66426 or contig_4_1493934_1492810

7. L-Cysteine:2-oxoglutarate aminotransferase (rxn00647_c0), EC 2.6.1.1
   2-Oxoglutarate + L-Cysteine ⇌ L-Glutamate + Mercaptopyruvate  (cytosol)
   Genes: contig_4_66161_64986 or contig_4_1493934_1492810

8. L-Cysteate:2-oxoglutarate aminotransferase (rxn01757_c0), EC 2.6.1.1
   2-Oxoglutarate + L-Cysteate ⇌ L-Glutamate + 3-Sulfopyruvate  (cytosol)
   Genes: contig_4_66161_64986 or contig_4_1493934_1492810

9. 3-Sulfino-L-alanine:2-oxoglutarate aminotransferase (rxn01906_c0), EC 2.6.1.1
   2-Oxoglutarate + 3-Sulfinoalanine ⇌ L-Glutamate + 3-Sulfinopyruvate  (cytosol)
   Genes: contig_4_66161_64986 or contig_4_1493934_1492810

10. L-erythro-4-Hydroxyglutamate:2-oxoglutarate aminotransferase (rxn15507_c0), EC 2.6.1.1
   2-Oxoglutarate + (2S,4R)-2-amino-4-hydroxypentanedioate ⇌ L-Glutamate + (2R)-2-hydroxy-4-oxopentanedioate  (cytosol)
   Genes: contig_4_66161_64986 or contig_4_1493934_1492810